# Cardiolipin Biosynthesis CL(16:0/22:5(4Z,7Z,10Z,13Z,16Z)/22:5(7Z,10Z,13Z,16Z,19Z)/18:2(9Z,12Z)) (SMP0077587, PW078603)

Organism: Bos taurus
Category: Metabolic

## Description
Cardiolipin (CL) is an important component of the inner mitochondrial membrane where it constitutes about 20% of the total lipid composition. It is essential for the optimal function of numerous enzymes that are involved in mitochondrial energy metabolism. (Wikipedia) Cardiolipin biosynthesis occurs mainly in the mitochondria, but there also exists an alternative synthesis route for CDP-diacylglycerol that takes place in the endoplasmic reticulum. This second route may supplement this pathway. All membrane-localized enzymes are coloured dark green in the image. First, dihydroxyacetone phosphate (or glycerone phosphate) from glycolysis is used by the cytosolic enzyme glycerol-3-phosphate dehydrogenase [NAD(+)] to synthesize sn-glycerol 3-phosphate. Second, the mitochondrial outer membrane enzyme glycerol-3-phosphate acyltransferase esterifies an acyl-group to the sn-1 position of sn-glycerol 3-phosphate to form 1-acyl-sn-glycerol 3-phosphate (lysophosphatidic acid or LPA). Third, the enzyme 1-acyl-sn-glycerol-3-phosphate acyltransferase converts LPA into phosphatidic acid (PA or 1,2-diacyl-sn-glycerol 3-phosphate) by esterifying an acyl-group to the sn-2 position of the glycerol backbone. PA is then transferred to the inner mitochondrial membrane to continue cardiolipin synthesis. Fourth, magnesium-dependent phosphatidate cytidylyltransferase catalyzes the conversion of PA into CDP-diacylglycerol. Fifth, CDP-diacylglycerol--glycerol-3-phosphate 3-phosphatidyltransferase synthesizes phosphatidylglycerophosphate (PGP). Sixth, phosphatidylglycerophosphatase and protein-tyrosine phosphatase dephosphorylates PGP to form phosphatidylglycerol (PG). Last, cardiolipin synthase catalyzes the synthesis of cardiolipin by transferring a phosphatidyl group from a second CDP-diacylglycerol to PG. It requires a divalent metal cation cofactor.

## Proteins
Glycerol-3-phosphate dehydrogenase [NAD(+)], cytoplasmic (GPD1, Q5EA88); Phosphatidate cytidylyltransferase 2 (CDS2, A0JNC1); Dihydroxyacetone phosphate acyltransferase (GNPAT, A4IF87); CDP-diacylglycerol--glycerol-3-phosphate 3-phosphatidyltransferase, mitochondrial (PGS1, Q2KJ28); CRLS1 protein (CRLS1, A5PJS7); Protein tyrosine phosphatase, mitochondrial 1 (PTPMT1, Q2NKZ7); 1-acyl-sn-glycerol-3-phosphate acyltransferase delta (AGPAT4, Q5E9R2)

## Metabolites
CDP-DG(16:0/22:5(4Z,7Z,10Z,13Z,16Z)); CDP-DG(22:5(7Z,10Z,13Z,16Z,19Z)/18:2(9Z,12Z)); CL(16:0/22:5(4Z,7Z,10Z,13Z,16Z)/22:5(7Z,10Z,13Z,16Z,19Z)/18:2(9Z,12Z)); Coenzyme A; Cytidine monophosphate; Cytidine triphosphate; Dihydroxyacetone phosphate; Glycerol 3-phosphate; Hydrogen Ion; LPA(16:0/0:0); NAD; NADH; Osbondoyl-CoA; PA(16:0/22:5(4Z,7Z,10Z,13Z,16Z)); PG(16:0/22:5(4Z,7Z,10Z,13Z,16Z)); PGP(16:0/22:5(4Z,7Z,10Z,13Z,16Z)); Palmityl-CoA; Phosphate; Pyrophosphate; Water

## Reactions and transport
1. NADH + Dihydroxyacetone phosphate + Hydrogen Ion => NAD + Glycerol 3-phosphate; catalyst: Glycerol-3-phosphate dehydrogenase [NAD(+)], cytoplasmic (GPD1)
2. Palmityl-CoA + Glycerol 3-phosphate => Coenzyme A + LPA(16:0/0:0); catalyst: Dihydroxyacetone phosphate acyltransferase (GNPAT)
3. Osbondoyl-CoA + LPA(16:0/0:0) => Coenzyme A + PA(16:0/22:5(4Z,7Z,10Z,13Z,16Z)); catalyst: 1-acyl-sn-glycerol-3-phosphate acyltransferase delta (AGPAT4)
4. Transport: PA(16:0/22:5(4Z,7Z,10Z,13Z,16Z)) [Mitochondrial Outer Membrane] => PA(16:0/22:5(4Z,7Z,10Z,13Z,16Z)) [Mitochondrial Inner Membrane]
5. PA(16:0/22:5(4Z,7Z,10Z,13Z,16Z)) + Cytidine triphosphate => CDP-DG(16:0/22:5(4Z,7Z,10Z,13Z,16Z)) + Pyrophosphate; catalyst: Phosphatidate cytidylyltransferase 2 (CDS2); EC 2.7.7.41
6. CDP-DG(16:0/22:5(4Z,7Z,10Z,13Z,16Z)) + Glycerol 3-phosphate => Cytidine monophosphate + PGP(16:0/22:5(4Z,7Z,10Z,13Z,16Z)); catalyst: CDP-diacylglycerol--glycerol-3-phosphate 3-phosphatidyltransferase, mitochondrial (PGS1); EC 2.7.8.5
7. Water + PGP(16:0/22:5(4Z,7Z,10Z,13Z,16Z)) => PG(16:0/22:5(4Z,7Z,10Z,13Z,16Z)) + Phosphate; catalyst: Protein tyrosine phosphatase, mitochondrial 1 (PTPMT1)
8. CDP-DG(22:5(7Z,10Z,13Z,16Z,19Z)/18:2(9Z,12Z)) + PG(16:0/22:5(4Z,7Z,10Z,13Z,16Z)) => Cytidine monophosphate + CL(16:0/22:5(4Z,7Z,10Z,13Z,16Z)/22:5(7Z,10Z,13Z,16Z,19Z)/18:2(9Z,12Z)); catalyst: CRLS1 protein (CRLS1)

## Linked pathways
Glycolysis via Dihydroxyacetone phosphate